1633135.0 (lanl/friendlyNets): Pantothenate and CoA biosynthesis
Organism: Desulfosporosinus cupriresistens
13 reactions and 11 genes.
The model file names no subsystems; reactions are grouped by the subsystem or pathway that their identifiers have in BiGG, VMH, KEGG or MetaCyc, so a group may be only a fragment of its pathway.

1. CoA:apo-[acyl-carrier-protein] pantetheinephosphotransferase (rxn06023_c0), EC 2.7.8.-, 2.7.8.7
   apo-ACP + CoA <=> Adenosine 3-5-bisphosphate + ACP  (cytosol)
   Genes: WP_068963217.1

2. ATP:pantothenate 4'-phosphotransferase (rxn12510_c0), EC 2.7.1.33
   PAN + ATP => ADP + H+ + 4-phosphopantothenate  (cytosol)
   Genes: WP_009612702.1

3. (R)-4'-Phosphopantothenate:L-cysteine ligase (rxn09177_c0), EC 6.3.2.5
   CTP + L-Cysteine + 4-phosphopantothenate => (R)-4'-Phosphopantothenoyl-L-cysteine + PPi + CMP + 2 H+  (cytosol)
   Genes: WP_068964322.1

4. N-[(R)-4'-Phosphopantothenoyl]-L-cysteine carboxy-lyase (rxn02341_c0), EC 4.1.1.36
   H+ + (R)-4'-Phosphopantothenoyl-L-cysteine => CO2 + Phosphopantetheine  (cytosol)
   Genes: WP_068964322.1

5. ATP:pantetheine-4'-phosphate adenylyltransferase (rxn02175_c0), EC 2.7.7.3
   Phosphopantetheine + ATP => PPi + Dephospho-CoA  (cytosol)
   Genes: WP_068962862.1

6. ATP:dephospho-CoA 3'-phosphotransferase (rxn00100_c0), EC 2.7.1.24
   Dephospho-CoA + ATP => ADP + CoA + H+  (cytosol)
   Genes: WP_141694358.1

7. (R)-4'-Phosphopantothenate:L-cysteine ligase (rxn12512_c0), EC 6.3.2.5, 6.3.2.51
   ATP + L-Cysteine + 4-phosphopantothenate => PPi + AMP + 2 H+ + (R)-4'-Phosphopantothenoyl-L-cysteine  (cytosol)
   Genes: WP_068964322.1

8. ATP:pantothenate 4'-phosphotransferase (rxn03047_c0), EC 2.7.1.33
   N-Pantothenoylcysteine + ATP => ADP + H+ + (R)-4'-Phosphopantothenoyl-L-cysteine  (cytosol)
   Genes: WP_009612702.1

9. (R)-Pantoate:NADP+ 2-oxidoreductase (rxn01790_c0), EC 1.1.1.169
   Pantoate + NADP <=> 2-Dehydropantoate + NADPH + H+  (cytosol)
   Genes: WP_068963568.1 or WP_242877509.1

10. 5,10-Methylenetetrahydrofolate:3-methyl-2-oxobutanoate hydroxymethyltransferase (rxn00912_c0), EC 2.1.2.11
   H2O + 3-Methyl-2-oxobutanoate + 5-10-Methylenetetrahydrofolate <=> Tetrahydrofolate + 2-Dehydropantoate  (cytosol)
   Genes: WP_068964659.1 or WP_068966018.1

11. ATP:pantothenate 4'-phosphotransferase (rxn02128_c0), EC 2.7.1.33, 2.7.1.34
   Pantetheine + ATP => ADP + H+ + Phosphopantetheine  (cytosol)
   Genes: WP_009612702.1

12. 2,3-Dihydroxy-3-methylbutanoate:NADP+ oxidoreductase (isomerizing) (rxn02186_c0), EC 1.1.1.86
   ALCTT + NADPH + H+ <=> NADP + 2,3-Dihydroxy-isovalerate  (cytosol)
   Genes: WP_009624929.1

13. 2,3-Dihydroxy-3-methylbutanoate hydro-lyase (rxn00898_c0), EC 4.2.1.9
   2,3-Dihydroxy-isovalerate => 3-Methyl-2-oxobutanoate + H2O  (cytosol)
   Genes: WP_068962597.1

Genes: WP_068964322.1, WP_068962597.1, WP_141694358.1, WP_068962862.1, WP_068963217.1, WP_009612702.1, WP_068963568.1, WP_242877509.1, WP_068964659.1, WP_068966018.1, WP_009624929.1